A KEGG organism pathway
Organism: Limosilactobacillus reuteri TD1 (Prokaryotes > Bacteria > Bacilli > Limosilactobacillus)
Projected from a reference pathway through KEGG orthologs, so not all of it need apply to this organism.

[Reactions]
  L-Aspartate => L-Asparagine. ATP + L-Aspartate + Ammonia <=> AMP + Diphosphate + L-Asparagine (R00483, EC 6.3.1.1). Catalysed by aspartate--ammonia ligase: N134_09970.
  L-Asparagine => L-Aspartate. L-Asparagine + H2O <=> L-Aspartate + Ammonia (R00485, EC 3.5.1.1). Catalysed by L-asparaginase: N134_10050.
  Glycine <=> L-Serine. 5,10-Methylenetetrahydrofolate + Glycine + H2O <=> Tetrahydrofolate + L-Serine (R00945, EC 2.1.2.1). Catalysed by glycine hydroxymethyltransferase: glyA (N134_02450).

This pathway is Cyanoamino acid metabolism - Limosilactobacillus reuteri TD1.
KEGG pathway lrr00460
Class: Metabolism > Metabolism of other amino acids
